One subsystem of S1SBMLmodel (Benjamin-Reyes-S/MitoCore-curation-workflow), a genome-scale metabolic model of Homo sapiens: 12 reactions and 35 genes.

- H2O + Phosphatidylcholine → H + Choline + Phosphatidate in the mitochondrion. PCHOLPm hs Phosphatidylcholine + H2O --> Phosphatidate + Choline (EC 3.1.4.4), encoded by PLD3 or PLD1 or PLD2 or PLD6.
- H + Phosphatidate + CTP ⇌ Diphosphate + CDP-diacylglycerol in the mitochondrion. CDSm CTP + Phosphatidate --> Diphosphate + CDP-diacylglycerol (EC 2.7.7.41), encoded by TAMM41 or CDS2 or CDS1.
- CDP-diacylglycerol + sn-Glycerol 3-phosphate → H + CMP + Phosphatidylglycerophosphate in the mitochondrion. PGPPTm CDP-diacylglycerol + sn-Glycerol 3-phosphate --> CMP + Phosphatidylglycerophosphate (EC 2.7.8.5), encoded by PGS1.
- H2O + Phosphatidylglycerophosphate → Orthophosphate + Phosphatidylglycerol in the mitochondrion. PGPP hsm MitoCore Phosphatidylglycerophosphate + H2O --> Phosphatidylglycerol + Orthophosphate (EC 3.1.3.27), encoded by PTPMT1.
- CDP-diacylglycerol + Phosphatidylglycerol → H + CMP + Cardiolipin in the mitochondrion. CLS hsm MitoCore Phosphatidylglycerol + CDP-diacylglycerol --> Cardiolipin + CMP (EC 2.7.8.41), encoded by CRLS1.
- 2 Phosphatidylglycerol ⇌ Cardiolipin + Glycerol in the mitochondrion. CLPN MitoCore 2 Phosphatidylglycerol --> Cardiolipin + Glycerol (EC 2.7.8.-), encoded by CRLS1.
- ATP + Glycerol → H + ADP + sn-Glycerol 3-phosphate in the cytosol. GLYK ATP + Glycerol --> ADP + sn-Glycerol 3-phosphate (EC 2.7.1.30), encoded by GK or GK5 or GK2 or GK3.
- sn-Glycerol 3-phosphate [cytosol] + 1.64 Proton Motive Force [mitochondrion] → sn-Glycerol 3-phosphate [mitochondrion] + 1.64 Proton Motive Force [cytosol]. GLYC3Ptm Glycerol 3-phosphate transport - diffusion, no gene assigned.
- Palmitoyl-CoA + sn-Glycerol 3-phosphate → CoA + 1-Acyl-sn-glycerol 3-phosphate in the mitochondrion. GPAMm hsB MitoCore sn-Glycerol 3-phosphate + Acyl-CoA --> 1-Acyl-sn-glycerol 3-phosphate + CoA (EC 2.3.1.15), encoded by GPAT2 or GPAM or GPAT3 or GPAT4.
- Palmitoyl-CoA + 1-Acyl-sn-glycerol 3-phosphate → CoA + Phosphatidate in the mitochondrion. AGPAT1B MitoCore 1-Acyl-sn-glycerol 3-phosphate + Acyl-CoA --> Phosphatidate + CoA (EC 2.3.1.51), encoded by AGPAT5 or ABHD5 or AGPAT4 or MBOAT2 or AGPAT3 or AGPAT2 or MBOAT1 or LCLAT1 or AGPAT1.
- ATP + CMP ⇌ ADP + CDP in the mitochondrion. CYTK1m ATP + CMP --> ADP + CDP (EC 2.7.4.14, 2.7.4.25), encoded by CMPK2 or CMPK1.
- ATP + CDP ⇌ ADP + CTP in the mitochondrion. NDPK3m ATP + CDP --> ADP + CTP (EC 2.7.4.6), encoded by NME4 or NME3 or NME7 or NME6 or NME1 or NME2.

Subsystem: Cardiolipin synthesis